One subsystem of agita_genomic (mishakula-group/Dechloromonas_agitata_GSM), a genome-scale metabolic model of an organism or community that the file does not name: 35 reactions and 10 genes.

1. 2-phospho-D-glycerate hydro-lyase (phosphoenolpyruvate-forming), EC 4.2.1.11
   2-Phospho-D-glycerate-c0 <-> H2O-c0 + Phosphoenolpyruvate-c0  (cytosol)
   Genes: NZ_KI912532_1_2787620_2786340

2. ATP:pyruvate,water phosphotransferase, EC 2.7.9.2
   H2O-c0 + Pyruvate-c0 + ATP-c0 -> Phosphate-c0 + 3 H+-c0 + AMP-c0 + Phosphoenolpyruvate-c0  (cytosol)
   Genes: NZ_KI912532_1_2823158_2820798

3. ATP:pyruvate 2-O-phosphotransferase, EC 2.7.1.40
   H+-c0 + ADP-c0 + Phosphoenolpyruvate-c0 -> Pyruvate-c0 + ATP-c0  (cytosol)
   Genes: NZ_KI912532_1_320533_321948

4. ATP:D-fructose-6-phosphate 1-phosphotransferase, EC 2.7.1.11
   ATP-c0 + D-fructose-6-phosphate -> H+-c0 + ADP-c0 + D-fructose-1,6-bisphosphate-c0  (cytosol)

5. ATP:3-phospho-D-glycerate 1-phosphotransferase, EC 2.7.2.3
   ATP-c0 + 3-Phosphoglycerate-c0 <-> ADP-c0 + 1,3-Bisphospho-D-glycerate-c0  (cytosol)
   Genes: NZ_KI912532_1_319259_320434

6. D-glyceraldehyde-3-phosphate:NAD+ oxidoreductase (phosphorylating), EC 1.2.1.12
   Phosphate-c0 + NAD-c0 + Glyceraldehyde3-phosphate-c0 <-> H+-c0 + NADH-c0 + 1,3-Bisphospho-D-glycerate-c0  (cytosol)
   Genes: NZ_KI912532_1_317115_318125 or NZ_KI912532_1_318216_319217

7. GTP:pyruvate 2-O-phosphotransferase, EC 2.7.1.40
   H+-c0 + Phosphoenolpyruvate-c0 + GDP-c0 -> Pyruvate-c0 + GTP-c0  (cytosol)
   Genes: NZ_KI912532_1_320533_321948

8. CTP:pyruvate 2-O-phosphotransferase, EC 2.7.1.40
   H+-c0 + Phosphoenolpyruvate-c0 + CDP-c0 -> Pyruvate-c0 + CTP-c0  (cytosol)
   Genes: NZ_KI912532_1_320533_321948

9. CTP:D-fructose-6-phosphate 1-phosphotransferase, EC 2.7.1.11
   CTP-c0 + D-fructose-6-phosphate -> H+-c0 + CDP-c0 + D-fructose-1,6-bisphosphate-c0  (cytosol)

10. D-Fructose-1,6-bisphosphate 1-phosphohydrolase, EC 3.1.3.11
   H2O-c0 + D-fructose-1,6-bisphosphate-c0 -> Phosphate-c0 + D-fructose-6-phosphate  (cytosol)
   Genes: NZ_KI912532_1_313208_314212

11. UTP:D-fructose-6-phosphate 1-phosphotransferase, EC 2.7.1.11
   UTP-c0 + D-fructose-6-phosphate -> H+-c0 + UDP-c0 + D-fructose-1,6-bisphosphate-c0  (cytosol)

12. D-fructose-1,6-bisphosphate D-glyceraldehyde-3-phosphate-lyase (glycerone-phosphate-forming), EC 4.1.2.13, 4.1.2.7
   D-fructose-1,6-bisphosphate-c0 <-> Glycerone-phosphate-c0 + Glyceraldehyde3-phosphate-c0  (cytosol)
   Genes: NZ_KI912532_1_322008_323066

13. D-glyceraldehyde-3-phosphate aldose-ketose-isomerase, EC 5.3.1.1
   Glyceraldehyde3-phosphate-c0 <-> Glycerone-phosphate-c0  (cytosol)
   Genes: NZ_KI912532_1_23876_23139

14. Sedoheptulose 1,7-bisphosphate D-glyceraldehyde-3-phosphate-lyase, EC 4.1.2.13, 4.1.2.7
   Sedoheptulose 1,7-bisphosphate-c0 <-> Glycerone-phosphate-c0 + D-Erythrose4-phosphate-c0  (cytosol)
   Genes: NZ_KI912532_1_322008_323066

15. D-Fructose 1-phosphate D-glyceraldehyde-3-phosphate-lyase, EC 4.1.2.13, 4.1.2.7
   D-fructose-1-phosphate-c0 <-> Glycerone-phosphate-c0 + D-Glyceraldehyde-c0  (cytosol)
   Genes: NZ_KI912532_1_322008_323066

16. beta-D-fructose-1,6-bisphosphate D-glyceraldehyde-3-phosphate-lyase (glycerone-phosphate-forming), EC 4.1.2.13, 4.1.2.7
   beta-D-Fructose 1,6-bisphosphate-c0 <-> Glycerone-phosphate-c0 + Glyceraldehyde3-phosphate-c0  (cytosol)
   Genes: NZ_KI912532_1_322008_323066

17. UTP:pyruvate 2-O-phosphotransferase, EC 2.7.1.40
   H+-c0 + UDP-c0 + Phosphoenolpyruvate-c0 -> Pyruvate-c0 + UTP-c0  (cytosol)
   Genes: NZ_KI912532_1_320533_321948

18. UTP:Sedoheptulose 7-phosphate 1-phosphotransferase, EC 2.7.1.11
   UTP-c0 + Sedoheptulose7-phosphate-c0 -> H+-c0 + UDP-c0 + Sedoheptulose 1,7-bisphosphate-c0  (cytosol)

19. ITP:pyruvate 2-O-phosphotransferase, EC 2.7.1.40
   H+-c0 + Phosphoenolpyruvate-c0 + IDP-c0 -> Pyruvate-c0 + ITP-c0  (cytosol)
   Genes: NZ_KI912532_1_320533_321948

20. ITP:D-fructose-6-phosphate 1-phosphotransferase, EC 2.7.1.11
   ITP-c0 + D-fructose-6-phosphate -> H+-c0 + IDP-c0 + D-fructose-1,6-bisphosphate-c0  (cytosol)

21. dATP:pyruvate 2-O-phosphotransferase, EC 2.7.1.40
   H+-c0 + Phosphoenolpyruvate-c0 + dADP-c0 -> Pyruvate-c0 + dATP-c0  (cytosol)
   Genes: NZ_KI912532_1_320533_321948

22. dGTP:pyruvate 2-O-phosphotransferase, EC 2.7.1.40
   H+-c0 + Phosphoenolpyruvate-c0 + dGDP-c0 -> Pyruvate-c0 + dGTP-c0  (cytosol)
   Genes: NZ_KI912532_1_320533_321948

23. NTP:pyruvate O2-phosphotransferase, EC 2.7.1.40
   H+-c0 + Phosphoenolpyruvate-c0 + NDP -> Pyruvate-c0 + NTP  (cytosol)
   Genes: NZ_KI912532_1_320533_321948

24. ITP:Sedoheptulose 7-phosphate 1-phosphotransferase, EC 2.7.1.11
   ITP-c0 + Sedoheptulose7-phosphate-c0 -> H+-c0 + IDP-c0 + Sedoheptulose 1,7-bisphosphate-c0  (cytosol)

25. ITP:D-fructose-6-phosphate 1-phosphotransferase, EC 2.7.1.11
   ITP-c0 + beta-D-Fructose 6-phosphate-c0 -> H+-c0 + IDP-c0 + beta-D-Fructose 1,6-bisphosphate-c0  (cytosol)

26. beta-D-Fructose 1,6-bisphosphate 1-phosphohydrolase, EC 3.1.3.11
   H2O-c0 + beta-D-Fructose 1,6-bisphosphate-c0 -> Phosphate-c0 + beta-D-Fructose 6-phosphate-c0  (cytosol)
   Genes: NZ_KI912532_1_313208_314212

27. CTP:D-fructose-6-phosphate 1-phosphotransferase, EC 2.7.1.11
   CTP-c0 + beta-D-Fructose 6-phosphate-c0 -> H+-c0 + CDP-c0 + beta-D-Fructose 1,6-bisphosphate-c0  (cytosol)

28. Fructose-bisphosphatase, EC 3.1.3.11
   H2O-c0 + beta-D-Fructose 1,6-bisphosphate-c0 -> Phosphate-c0 + D-fructose-6-phosphate  (cytosol)
   Genes: NZ_KI912532_1_313208_314212

29. UTP:D-fructose-6-phosphate 1-phosphotransferase, EC 2.7.1.11
   UTP-c0 + beta-D-Fructose 6-phosphate-c0 -> H+-c0 + UDP-c0 + beta-D-Fructose 1,6-bisphosphate-c0  (cytosol)

30. ATP:D-fructose-6-phosphate 1-phosphotransferase, EC 2.7.1.11
   ATP-c0 + beta-D-Fructose 6-phosphate-c0 -> H+-c0 + ADP-c0 + beta-D-Fructose 1,6-bisphosphate-c0  (cytosol)

31. CTP:Sedoheptulose 7-phosphate 1-phosphotransferase, EC 2.7.1.11
   CTP-c0 + Sedoheptulose7-phosphate-c0 -> H+-c0 + CDP-c0 + Sedoheptulose 1,7-bisphosphate-c0  (cytosol)

32. ATP:Sedoheptulose 7-phosphate 1-phosphotransferase, EC 2.7.1.11
   ATP-c0 + Sedoheptulose7-phosphate-c0 -> H+-c0 + ADP-c0 + Sedoheptulose 1,7-bisphosphate-c0  (cytosol)

33. 2,3-bisphospho-D-glycerate 2-phosphohydrolase, EC 5.4.2.11, 3.1.3.13
   H2O-c0 + DPG-c0 -> Phosphate-c0 + 2 H+-c0 + 3-Phosphoglycerate-c0  (cytosol)

34. 2-Phospho-D-glycerate 2,3-phosphomutase, EC 5.4.2.12
   2-Phospho-D-glycerate-c0 <-> 3-Phosphoglycerate-c0  (cytosol)
   Genes: NZ_KI912532_1_602523_600925

35. 3-Phospho-D-erythronate hydro-lyase, EC 4.2.1.11
   3-Phospho-D-erythronate <-> H2O-c0 + Phosphoenol-4-deoxy-3-tetrulosonate  (cytosol)
   Genes: NZ_KI912532_1_2787620_2786340

Subsystem: glycolysis II (from fructose 6-phosphate)